Naphthalene degradation - Streptococcus suis 05ZYH33 (serotype 2)
KEGG pathway ssu00626
Organism: Streptococcus suis 05ZYH33 (serotype 2) (Prokaryotes > Bacteria > Bacilli > Streptococcus)
Projected from a reference pathway through KEGG orthologs, so not all of it need apply to this organism.
Class: Metabolism > Xenobiotics biodegradation and metabolism

[Reactions]
  1-Hydroxymethylnaphthalene => 1-Naphthaldehyde. 1-Hydroxymethylnaphthalene + NAD+ <=> 1-Naphthaldehyde + NADH + H+ (R06917, EC 1.1.1.1). Catalysed by acetaldehyde dehydrogenase / alcohol dehydrogenase: SSU05_0280; alcohol dehydrogenase, propanol-preferring: SSU05_0279.
  (2-Naphthyl)methanol => 2-Naphthaldehyde. (2-Naphthyl)methanol + NAD+ <=> 2-Naphthaldehyde + NADH + H+ (R06927, EC 1.1.1.1). Catalysed by acetaldehyde dehydrogenase / alcohol dehydrogenase: SSU05_0280; alcohol dehydrogenase, propanol-preferring: SSU05_0279.
